One subsystem of Rhodobacter sphaeroides ATCC 17029 (jmcamza/biotech-strains-gems), a genome-scale metabolic model of Cereibacter sphaeroides ATCC 17029: 3 reactions and 4 genes.
The model file names no subsystems; reactions are grouped by the subsystem or pathway that their identifiers have in BiGG, VMH, KEGG or MetaCyc, so a group may be only a fragment of its pathway.

reaction | equation | compartment | EC | gene rule | PMID
Acyl-CoA dehydrogenase (butanoyl-CoA) | Crotonoyl-CoA + H+ + NADH => Butanoyl-CoA + NAD+ | cytosol | 1.3.99.2 | WP_011840308.1 or WP_011841236.1 | -
Acyl-CoA dehydrogenase (hexanoyl-CoA) | H+ + Trans-Hex-2-enoyl-CoA + NADH => Hexanoyl-CoA (n-C6:0CoA) + NAD+ | cytosol | 1.3.1.44 | WP_011840308.1 or WP_011841236.1 | -
Fatty acid  CoA ligase  tetradecanoate | ATP + CoA + Tetradecanoate (n-C14:0) => AMP + Diphosphate + Tetradecanoyl-CoA (n-C14:0CoA) | cytosol | - | WP_011841833.1 or WP_011842149.1 | -

Subsystem: Fatty Acid Degradation